One subsystem of Path2Models BMID000000140763, a genome-scale metabolic model of Salinispora arenicola (strain CNS-205): 12 reactions and 4 genes.
The model assigns no subsystems; reactions are grouped by the KEGG pathway of their KEGG reaction, so a group may be only a fragment of its pathway. Arrows are two-way because the pipeline did not curate directions.

1. R07858
   Isorenieratene <-> beta-Isorenieratene  (intracellular)
   Genes: Sare_0282

2. R07857
   all-trans-beta-carotene <-> beta-Isorenieratene  (intracellular)
   Genes: Sare_0282

3. carotenoid beta-end group lyase (decyclizing), EC 5.5.1.-, 5.5.1.19
   neurosporene <-> beta-zeacarotene  (intracellular)
   Genes: Sare_2557

4. carotenoid beta-end group lyase (decyclizing), EC 5.5.1.19
   beta-zeacarotene <-> 7,8-Dihydro-beta-carotene  (intracellular)
   Genes: Sare_2557

5. carotenoid beta-end group lyase (decyclizing), EC 5.5.1.19
   all-trans-beta-carotene <-> gamma-carotene  (intracellular)
   Genes: Sare_2557

6. R07541
   gamma-carotene <-> Chlorobactene  (intracellular)
   Genes: Sare_0282

7. carotenoid beta-end group lyase (decyclizing), EC 5.5.1.19
   lycopene <-> gamma-carotene  (intracellular)
   Genes: Sare_2557

8. carotenoid beta-end group lyase (decyclizing), EC 5.5.1.-, 5.5.1.19
   delta-carotene <-> alpha-carotene  (intracellular)
   Genes: Sare_2557

9. Geranylgeranyl-diphosphate:geranylgeranyl-diphosphate geranylgeranyltransferase, EC 2.5.1.32, 2.5.1.99
   2 Geranylgeranyl diphosphate <-> diphosphate(3-) + (1R,2R,3R)-prephytoene diphosphate  (intracellular)
   Genes: Sare_4931

10. prephytoene diphosphate:geranylgeranyl-diphosphate geranylgeranyltransferase, EC 2.5.1.32
   diphosphate(3-) + 15-cis-phytoene <-> (1R,2R,3R)-prephytoene diphosphate  (intracellular)
   Genes: Sare_4931 or MetaCyc_GH66_4991_MONOMER

11. prephytoene diphosphate:geranylgeranyl-diphosphate geranylgeranyltransferase, EC 2.5.1.32, 2.5.1.99
   diphosphate(3-) + all-trans-phytoene <-> (1R,2R,3R)-prephytoene diphosphate  (intracellular)
   Genes: Sare_4931 or MetaCyc_GH66_4991_MONOMER

12. farnesyl-diphosphate:farnesyl-diphosphate farnesyltransferase, EC 2.5.1.-, 2.5.1.103, 2.5.1.21, 2.5.1.96
   2 Farnesyl diphosphate <-> diphosphate(3-) + presqualene diphosphate  (intracellular)
   Genes: MetaCyc_GH66_4991_MONOMER

Genes: Sare_0282, Sare_2557, Sare_4931, MetaCyc_GH66_4991_MONOMER

Subsystem: Carotenoid biosynthesis